Thiamine metabolism in Enterococcus faecalis TX0012
Subsystem of AGORA2 Enterococcus faecalis TX0012, a genome-scale metabolic model of Enterococcus faecalis TX0012, version 2.01. It holds 10 reactions and 19 genes.

- Adenylyl-[ThiS protein] + S-sulfanylcysteine-[IscS protein] + NADPH <=> AMP + HS-[IscS protein] + NADP+ + Thiocarboxy-[ThiS protein] in the cytosol. tRNA uracil 4-sulfurtransferase, encoded by 749496.3.832_15.peg.
- ATP + L-cysteine + 1-deoxy-D-xylulose 5-phosphate + L-tyrosine => 4-Hydroxy-benzyl alcohol + 4-Methyl-5-(2-phosphoethyl)-thiazole + L-alanine + AMP + CO2 + H2O + H+ + Diphosphate in the cytosol. thiazole phosphate synthesis, encoded by unknown genes and (HMPREF9499_RS11815 or WP_002408798.1 or WP_002356959.1 or WP_002366913.1 or HMPREF9499_RS15870) and unknown genes.
- 2-Methyl-4-amino-5-hydroxymethylpyrimidine diphosphate + 4-Methyl-5-(2-phosphoethyl)-thiazole + H+ => Diphosphate + Thiamin monophosphate in the cytosol. thiamine-phosphate diphosphorylase (EC 2.5.1.3), encoded by HMPREF9499_RS12590.
- ATP + Thiamin monophosphate => ADP + Thiamine diphosphate in the cytosol. thiamine-phosphate kinase (EC 2.7.4.16), encoded by HMPREF9499_RS13915 or WP_002409035.1.
- 2-Methyl-4-amino-5-hydroxymethylpyrimidine diphosphate + 4-Methyl-5-[2-(phosphonooxy)ethyl]-1,3-thiazole-2-carboxylate + 2 H+ <=> CO2 + Diphosphate + Thiamin monophosphate in the cytosol. Thiamine-phosphate diphosphorylase, encoded by 749496.3.1832_5.peg.
- ATP + Thiamin => AMP + H+ + Thiamine diphosphate in the cytosol. Thiamin Pyrophosphokinase (Ec 2.7.6.2), encoded by HMPREF9499_RS07490.
- H2O + Thiamin => 4-Amino-5-hydroxymethyl-2-methylpyrimidine + 4-Methyl-5-(2-hydroxyethyl)-thiazole + H+ in the cytosol. thiaminase (EC 3.5.99.2), encoded by HMPREF9499_RS03450 or (HMPREF9499_RS14890 or WP_002355352.1 or HMPREF9499_RS14815).
- 4-Amino-5-hydroxymethyl-2-methylpyrimidine + ATP => 4-Amino-2-methyl-5-phosphomethylpyrimidine + ADP + H+ in the cytosol. hydroxymethylpyrimidine kinase (ATP) (EC 2.7.1.49), encoded by HMPREF9499_RS12595.
- 4-Amino-2-methyl-5-phosphomethylpyrimidine + ATP => 2-Methyl-4-amino-5-hydroxymethylpyrimidine diphosphate + ADP in the cytosol. phosphomethylpyrimidine kinase (EC 2.7.4.7), encoded by 749496.3.1833_18.peg.
- 4-Methyl-5-(2-hydroxyethyl)-thiazole + ATP => 4-Methyl-5-(2-phosphoethyl)-thiazole + ADP + H+ in the cytosol. hydroxyethylthiazole kinase (EC 2.7.1.50), encoded by WP_002359422.1 or HMPREF9499_RS12585.

Genes: WP_002359422.1, HMPREF9499_RS12585, HMPREF9499_RS12595, 749496.3.1833_18.peg, 749496.3.832_15.peg, HMPREF9499_RS11815, WP_002408798.1, WP_002356959.1, WP_002366913.1, HMPREF9499_RS15870, HMPREF9499_RS07490, HMPREF9499_RS03450, HMPREF9499_RS14890, WP_002355352.1, HMPREF9499_RS14815, HMPREF9499_RS13915, WP_002409035.1, HMPREF9499_RS12590, 749496.3.1832_5.peg